Pathway: Metabolic pathways - Xylophilus sp. GOD-11R (part 5 of 8)
KEGG pathway xyg01100
Organism: Xylophilus sp. GOD-11R (Prokaryotes > Bacteria > Betaproteobacteria > Xylophilus)
The steps and any description are KEGG's general ones. This genome's genes are matched to them by orthology.

[NAD biosynthesis, aspartate => quinolinate => NAD (module M00115, partly present)]
1) L-Aspartate <=> Iminoaspartate. L-Aspartate + NAD+ <=> Iminoaspartate + NADH + H+ (R07410, EC 1.4.1.21). Catalysed by aspartate dehydrogenase: R9X41_02020. Alternatively: L-Aspartate + NADP+ <=> Iminoaspartate + NADPH + H+ (R07407, EC 1.4.1.21). Catalysed by aspartate dehydrogenase: R9X41_02020.
2) Iminoaspartate <=> Quinolinate. Reaction R04292. No gene is listed for this step.
3) Quinolinate <=> Nicotinate D-ribonucleotide. Reaction R03348. No gene is listed for this step.
4) Nicotinate D-ribonucleotide <=> Deamino-NAD+. ATP + Nicotinate D-ribonucleotide <=> Diphosphate + Deamino-NAD+ (R03005, EC 2.7.7.18). Catalysed by nicotinate-nucleotide adenylyltransferase: nadD (R9X41_13785).
5) Deamino-NAD+ <=> NAD+. ATP + Deamino-NAD+ + L-Glutamine + H2O <=> AMP + Diphosphate + NAD+ + L-Glutamate (R00257, EC 6.3.5.1). Catalysed by NAD+ synthase (glutamine-hydrolysing): R9X41_23395.

[Pantothenate biosynthesis, valine/L-aspartate => pantothenate (module M00119, partly present)]
1) L-Valine <=> 3-Methyl-2-oxobutanoic acid. Reaction R01214 (R9X41_22260), as in step 5 of module M00019.
2) 3-Methyl-2-oxobutanoic acid <=> 2-Dehydropantoate. 5,10-Methylenetetrahydrofolate + 3-Methyl-2-oxobutanoic acid + H2O <=> Tetrahydrofolate + 2-Dehydropantoate (R01226, EC 2.1.2.11). Catalysed by 3-methyl-2-oxobutanoate hydroxymethyltransferase: panB (R9X41_14115).
3) 2-Dehydropantoate <=> (R)-Pantoate. (R)-Pantoate + NADP+ <=> 2-Dehydropantoate + NADPH + H+ (R02472, EC 1.1.1.169). Catalysed by 2-dehydropantoate 2-reductase: R9X41_10970, R9X41_11260.
4) New starting compound: L-Aspartate <=> beta-Alanine. Reaction R00489. No gene is listed for this step.
5) (R)-Pantoate + beta-Alanine <=> Pantothenate. ATP + (R)-Pantoate + beta-Alanine <=> AMP + Diphosphate + Pantothenate (R02473, EC 6.3.2.1). Catalysed by pantoate--beta-alanine ligase: panC (R9X41_14120).

[Nicotinate degradation, nicotinate => fumarate (module M00622, partly present)]
1) Nicotinate <=> 6-Hydroxynicotinate. Nicotinate + H2O + 2 Ferricytochrome <=> 6-Hydroxynicotinate + 2 Ferrocytochrome + 2 H+ (R09473, EC 1.17.2.1). Catalysed by nicotinate dehydrogenase subunit A: R9X41_15940; nicotinate dehydrogenase subunit B: R9X41_15935.
2) 6-Hydroxynicotinate <=> 2,5-Dihydroxypyridine. 6-Hydroxynicotinate + NADH + Oxygen + H+ <=> 2,5-Dihydroxypyridine + NAD+ + CO2 + H2O (R08764, EC 1.14.13.114). Catalysed by 6-hydroxynicotinate 3-monooxygenase: R9X41_15980.
3) 2,5-Dihydroxypyridine <=> N-Formylmaleamic acid. 2,5-Dihydroxypyridine + Oxygen <=> N-Formylmaleamic acid (R09125, EC 1.13.11.9). Catalysed by 2,5-dihydroxypyridine 5,6-dioxygenase: R9X41_15970.
4) N-Formylmaleamic acid <=> Maleamate. N-Formylmaleamic acid + H2O <=> Maleamate + Formate (R09126, EC 3.5.1.106). Catalysed by N-formylmaleamate deformylase: R9X41_15975.
5) Maleamate <=> Maleic acid. Reaction R03540. No gene is listed for this step.
6) Maleic acid <=> Fumarate. Reaction R01087. No gene is listed for this step.

[Semi-phosphorylative Entner-Doudoroff pathway, gluconate => glycerate-3P (module M00308, partly present)]
1) D-Gluconic acid <=> 2-Dehydro-3-deoxy-D-gluconate. Reaction R01538. No gene is listed for this step.
2) 2-Dehydro-3-deoxy-D-gluconate <=> 2-Dehydro-3-deoxy-6-phospho-D-gluconate. ATP + 2-Dehydro-3-deoxy-D-gluconate <=> ADP + 2-Dehydro-3-deoxy-6-phospho-D-gluconate (R01541, EC 2.7.1.45). Catalysed by 2-dehydro-3-deoxygluconokinase: R9X41_09890.
3) 2-Dehydro-3-deoxy-6-phospho-D-gluconate <=> D-Glyceraldehyde 3-phosphate + Pyruvate (R05605, EC 4.1.2.14). Catalysed by 2-dehydro-3-deoxyphosphogluconate aldolase / (4S)-4-hydroxy-2-oxoglutarate aldolase: eda (R9X41_07605).
4) D-Glyceraldehyde 3-phosphate <=> 3-Phospho-D-glyceroyl phosphate. Reaction R01061 (gap), as in step 5 of module M00003.
5) 3-Phospho-D-glyceroyl phosphate <=> 3-Phospho-D-glycerate. Reaction R01512 (R9X41_00560), as in step 4 of module M00003.

[CDP-Tyv biosynthesis, Glc-1P => CDP-Par => CDP-Tyv (module M01029, partly present)]
1) D-Glucose 1-phosphate <=> CDP-glucose. CTP + D-Glucose 1-phosphate <=> Diphosphate + CDP-glucose (R00956, EC 2.7.7.33). Catalysed by glucose-1-phosphate cytidylyltransferase: rfbF (R9X41_05365).
2) CDP-glucose <=> CDP-4-dehydro-6-deoxy-D-glucose. CDP-glucose <=> CDP-4-dehydro-6-deoxy-D-glucose + H2O (R02426, EC 4.2.1.45). Catalysed by CDP-glucose 4,6-dehydratase: rfbG (R9X41_05370).
3) CDP-4-dehydro-6-deoxy-D-glucose <=> CDP-4-dehydro-3,6-dideoxy-D-glucose. CDP-4-dehydro-3,6-dideoxy-D-glucose + NAD+ + H2O <=> CDP-4-dehydro-6-deoxy-D-glucose + NADH + H+ (R03391, EC 1.17.1.1). Catalysed by CDP-4-dehydro-6-deoxyglucose reductase, E3: R9X41_05360, R9X41_13915, R9X41_20100; CDP-4-dehydro-6-deoxyglucose reductase, E1: rfbH (R9X41_05375). Alternatively: CDP-4-dehydro-3,6-dideoxy-D-glucose + NADP+ + H2O <=> CDP-4-dehydro-6-deoxy-D-glucose + NADPH + H+ (R03392, EC 1.17.1.1). Catalysed by CDP-4-dehydro-6-deoxyglucose reductase, E3: R9X41_05360, R9X41_13915, R9X41_20100; CDP-4-dehydro-6-deoxyglucose reductase, E1: rfbH.
4) CDP-4-dehydro-3,6-dideoxy-D-glucose <=> CDP-3,6-dideoxy-D-glucose. Reaction R04265. No gene is listed for this step.
5) CDP-3,6-dideoxy-D-glucose <=> CDP-3,6-dideoxy-D-mannose. Reaction R04266. No gene is listed for this step.

[C1-unit interconversion, prokaryotes (module M00140, partly present)]
1) Tetrahydrofolate <=> 5,10-Methylenetetrahydrofolate. Reaction R00945 (glyA, R9X41_22305), as in step 1 of module M00346.
2) 5,10-Methylenetetrahydrofolate <=> 5,10-Methenyltetrahydrofolate. 5,10-Methylenetetrahydrofolate + NADP+ <=> 5,10-Methenyltetrahydrofolate + NADPH (R01220, EC 1.5.1.5). Catalysed by methylenetetrahydrofolate dehydrogenase (NADP+) / methenyltetrahydrofolate cyclohydrolase: folD (R9X41_07450).
3) 5,10-Methenyltetrahydrofolate <=> 10-Formyltetrahydrofolate. 5,10-Methenyltetrahydrofolate + H2O <=> 10-Formyltetrahydrofolate + H+ (R01655, EC 3.5.4.9). Catalysed by methylenetetrahydrofolate dehydrogenase (NADP+) / methenyltetrahydrofolate cyclohydrolase: folD.
4) 10-Formyltetrahydrofolate <=> Tetrahydrofolate. Reaction R00943. No gene is listed for this step.

[Tyrosine degradation, tyrosine => homogentisate (module M00044, partly present)]
1) L-Tyrosine <=> 3-(4-Hydroxyphenyl)pyruvate. Reaction R00734 (R9X41_16035, R9X41_02780, R9X41_07975, hisC, R9X41_07340), as in step 3 of module M00025.
2) 3-(4-Hydroxyphenyl)pyruvate <=> Homogentisate. Reaction R02521. No gene is listed for this step.
3) Homogentisate <=> 4-Maleylacetoacetate. Reaction R02519. No gene is listed for this step.
4) 4-Maleylacetoacetate <=> 4-Fumarylacetoacetate (R03181, EC 5.2.1.2). Catalysed by maleylacetoacetate isomerase: maiA (R9X41_05500).
5) 4-Fumarylacetoacetate <=> Acetoacetate + Fumarate. Acetoacetate + Fumarate <=> 4-Fumarylacetoacetate + H2O (R01364, EC 3.7.1.2). Catalysed by fumarylacetoacetate (FAA) hydrolase: R9X41_21745.

[Assimilatory sulfate reduction, sulfate => H2S (module M00176, partly present)]
1) Sulfate <=> Adenylyl sulfate. ATP + Sulfate <=> Diphosphate + Adenylyl sulfate (R00529, EC 2.7.7.4). Catalysed by sulfate adenylyltransferase subunit 1: R9X41_11020; sulfate adenylyltransferase subunit 2: cysD (R9X41_11025).
2) Adenylyl sulfate <=> 3'-Phosphoadenylyl sulfate. Reaction R00509. No gene is listed for this step.
3) 3'-Phosphoadenylyl sulfate <=> Sulfite. Thioredoxin + 3'-Phosphoadenylyl sulfate <=> Thioredoxin disulfide + Sulfite + Adenosine 3',5'-bisphosphate (R02021, EC 1.8.4.8). Catalysed by phosphoadenosine phosphosulfate reductase: R9X41_11030.
4) Sulfite <=> Hydrogen sulfide. Hydrogen sulfide + 3 NADP+ + 3 H2O <=> Sulfite + 3 NADPH + 3 H+ (R00858, EC 1.8.1.2). Catalysed by sulfite reductase (NADPH) flavoprotein alpha-component: R9X41_18440; sulfite reductase (NADPH) hemoprotein beta-component: R9X41_11040.

[Isoleucine biosynthesis, pyruvate => 2-oxobutanoate (module M00535, partly present)]
1) Pyruvate <=> (R)-2-Methylmalate. Reaction R07399. No gene is listed for this step.
2) (R)-2-Methylmalate <=> 2-Methylmaleate. (R)-2-Methylmalate <=> 2-Methylmaleate + H2O (R03896, EC 4.2.1.35). Catalysed by 3-isopropylmalate/(R)-2-methylmalate dehydratase large subunit: R9X41_01260, leuC; 3-isopropylmalate/(R)-2-methylmalate dehydratase small subunit: leuD, R9X41_14935.
3) 2-Methylmaleate <=> D-erythro-3-Methylmalate. 2-Methylmaleate + H2O <=> D-erythro-3-Methylmalate (R03898, EC 4.2.1.35). Catalysed by 3-isopropylmalate/(R)-2-methylmalate dehydratase large subunit: R9X41_01260, leuC; 3-isopropylmalate/(R)-2-methylmalate dehydratase small subunit: leuD, R9X41_14935.
4) D-erythro-3-Methylmalate <=> 2-Oxobutanoate. 2-Oxobutanoate + CO2 + NADH + H+ <=> D-erythro-3-Methylmalate + NAD+ (R00994, EC 1.1.1.85). Catalysed by 3-isopropylmalate dehydrogenase: R9X41_06550, leuB.

[Thiamine salvage pathway, HMP/HET => TMP (module M00899, partly present)]
1) 5-(2-Hydroxyethyl)-4-methylthiazole <=> 4-Methyl-5-(2-phosphooxyethyl)thiazole. Reaction R04448. No gene is listed for this step.
2) New starting compound: 4-Amino-5-hydroxymethyl-2-methylpyrimidine <=> 4-Amino-2-methyl-5-(phosphooxymethyl)pyrimidine. ATP + 4-Amino-5-hydroxymethyl-2-methylpyrimidine <=> ADP + 4-Amino-2-methyl-5-(phosphooxymethyl)pyrimidine (R03471, EC 2.7.1.49). Catalysed by hydroxymethylpyrimidine/phosphomethylpyrimidine kinase: R9X41_02335; hydroxymethylpyrimidine kinase / phosphomethylpyrimidine kinase / thiamine-phosphate diphosphorylase: thiD.
3) 4-Amino-2-methyl-5-(phosphooxymethyl)pyrimidine <=> 4-Amino-5-hydroxymethyl-2-methylpyrimidine diphosphate. Reaction R04509 (R9X41_02335, thiD), as in step 7 of module M00895.
4) 4-Amino-5-hydroxymethyl-2-methylpyrimidine diphosphate + 4-Methyl-5-(2-phosphooxyethyl)thiazole <=> Thiamin monophosphate. 4-Amino-5-hydroxymethyl-2-methylpyrimidine diphosphate + 4-Methyl-5-(2-phosphooxyethyl)thiazole <=> Diphosphate + Thiamin monophosphate (R03223, EC 2.5.1.3). Catalysed by hydroxymethylpyrimidine kinase / phosphomethylpyrimidine kinase / thiamine-phosphate diphosphorylase: thiD.

[C10-C20 isoprenoid biosynthesis, bacteria (module M00364, partly present)]
1) Dimethylallyl diphosphate + Isopentenyl diphosphate <=> Geranyl diphosphate. Dimethylallyl diphosphate + Isopentenyl diphosphate <=> Diphosphate + Geranyl diphosphate (R01658, EC 2.5.1.1). Catalysed by farnesyl diphosphate synthase: R9X41_12835, R9X41_16970.
2) Geranyl diphosphate + Isopentenyl diphosphate <=> trans,trans-Farnesyl diphosphate. Geranyl diphosphate + Isopentenyl diphosphate <=> Diphosphate + trans,trans-Farnesyl diphosphate (R02003, EC 2.5.1.10). Catalysed by farnesyl diphosphate synthase: R9X41_12835, R9X41_16970.
3) trans,trans-Farnesyl diphosphate + Isopentenyl diphosphate <=> Geranylgeranyl diphosphate. Reaction R02061. No gene is listed for this step.

[Methionine degradation (module M00035, partly present)]
1) L-Methionine <=> S-Adenosyl-L-methionine. Orthophosphate + Diphosphate + S-Adenosyl-L-methionine <=> ATP + L-Methionine + H2O (R00177, EC 2.5.1.6). Catalysed by S-adenosylmethionine synthetase: metK (R9X41_02565).
2) S-Adenosyl-L-methionine <=> S-Adenosyl-L-homocysteine. Reaction R04858. No gene is listed for this step.
3) S-Adenosyl-L-homocysteine <=> L-Homocysteine. S-Adenosyl-L-homocysteine + H2O <=> Adenosine + L-Homocysteine (R00192, EC 3.13.2.1). Catalysed by adenosylhomocysteinase: ahcY (R9X41_19715).
4) L-Serine + L-Homocysteine <=> L-Cystathionine. Reaction R01290. No gene is listed for this step.

[Polyamine biosynthesis, arginine => agmatine => putrescine => spermidine (module M00133, partly present)]
1) L-Arginine <=> Agmatine. L-Arginine <=> Agmatine + CO2 (R00566, EC 4.1.1.19). Catalysed by arginine decarboxylase: R9X41_09620.
2) Agmatine <=> Putrescine. Reaction R01157. No gene is listed for this step.
3) New starting compound: S-Adenosyl-L-methionine <=> S-Adenosylmethioninamine. Reaction R00178. No gene is listed for this step.
4) S-Adenosylmethioninamine + Putrescine <=> Spermidine. S-Adenosylmethioninamine + Putrescine <=> 5'-Methylthioadenosine + Spermidine (R01920, EC 2.5.1.16). Catalysed by spermidine synthase: R9X41_19240.

[Catechol ortho-cleavage, catechol => 3-oxoadipate (module M00568, partly present)]
1) Catechol <=> cis,cis-Muconate. Reaction R00817. No gene is listed for this step.
2) cis,cis-Muconate <=> (S)-5-Oxo-2,5-dihydrofuran-2-acetate. Reaction R06989. No gene is listed for this step.
3) (S)-5-Oxo-2,5-dihydrofuran-2-acetate <=> 2-Oxo-2,3-dihydrofuran-5-acetate (R06990, EC 5.3.3.4). Catalysed by muconolactone D-isomerase: catC (R9X41_15610).
4) 2-Oxo-2,3-dihydrofuran-5-acetate <=> 3-Oxoadipate. 2-Oxo-2,3-dihydrofuran-5-acetate + H2O <=> 3-Oxoadipate (R02991, EC 3.1.1.24). Catalysed by 3-oxoadipate enol-lactonase: R9X41_15620.

[GDP-DDmanHep biosynthesis, sedoheptulose-7P => GDP-DDmanHep (module M01028, partly present)]
1) Sedoheptulose 7-phosphate <=> D-glycero-alpha-D-manno-Heptose 7-phosphate (R09769, EC 5.3.1.28). Catalysed by D-sedoheptulose 7-phosphate isomerase: R9X41_20360.
2) D-glycero-alpha-D-manno-Heptose 7-phosphate <=> D-glycero-alpha-D-manno-Heptose 1,7-bisphosphate. Reaction R09770. No gene is listed for this step.
3) D-glycero-alpha-D-manno-Heptose 1,7-bisphosphate <=> D-glycero-alpha-D-manno-Heptose 1-phosphate. D-glycero-alpha-D-manno-Heptose 1,7-bisphosphate + H2O <=> D-glycero-alpha-D-manno-Heptose 1-phosphate + Orthophosphate (R09771, EC 3.1.3.83). Catalysed by D-glycero-D-manno-heptose 1,7-bisphosphate phosphatase: gmhB.
4) D-glycero-alpha-D-manno-Heptose 1-phosphate <=> GDP-D-glycero-alpha-D-manno-heptose. Reaction R09772. No gene is listed for this step.

[Lutein biosynthesis, plants, lycopene => lutein (module M01040, partly present)]
1) Lycopene <=> delta-Carotene. Reaction R06963. No gene is listed for this step.
2) delta-Carotene <=> alpha-Carotene (R06962, EC 5.5.1.19). Catalysed by lycopene beta-cyclase: crtY.
3) alpha-Carotene <=> Zeinoxanthin. alpha-Carotene + 2 Reduced ferredoxin + H+ + Oxygen <=> Zeinoxanthin + 2 Oxidized ferredoxin + H2O (R07530, EC 1.14.15.24). Catalysed by beta-carotene 3-hydroxylase: R9X41_16945.
4) Zeinoxanthin <=> Lutein. Reaction R07531. No gene is listed for this step.

[Dimethylsulfoniopropionate (DMSP) degradation, demethylation pathway, DMSP => methanethiol (module M00990, partly present)]
1) S,S-Dimethyl-beta-propiothetin <=> 3-(Methylthio)propanoate. Reaction R10333. No gene is listed for this step.
2) 3-(Methylthio)propanoate <=> 3-(Methylthio)propanoyl-CoA. ATP + 3-(Methylthio)propanoate + CoA <=> AMP + Diphosphate + 3-(Methylthio)propanoyl-CoA (R10820, EC 6.2.1.44). Catalysed by 3-(methylthio)propionyl---CoA ligase: R9X41_18255.
3) 3-(Methylthio)propanoyl-CoA <=> 3-(Methylthio)acryloyl-CoA. 3-(Methylthio)propanoyl-CoA + Acceptor <=> 3-(Methylthio)acryloyl-CoA + Reduced acceptor (R11130, EC 1.3.99.41). Catalysed by 3-(methylsulfanyl)propanoyl-CoA dehydrogenase: R9X41_15395.
4) 3-(Methylthio)acryloyl-CoA <=> Methanethiol + Acetaldehyde. Reaction R10936. No gene is listed for this step.

[Further reactions]
* 3-Hydroxypropionyl-CoA <=> Propenoyl-CoA. 3-Hydroxypropionyl-CoA <=> Propenoyl-CoA + H2O (R03045, EC 4.2.1.17). Catalysed by enoyl-CoA hydratase: R9X41_00475, R9X41_20815.
* (R)-Methylmalonyl-CoA <=> Succinyl-CoA (R00833, EC 5.4.99.2). Catalysed by methylmalonyl-CoA mutase: scpA (R9X41_15855).
* 2-Hydroxymuconate <=> gamma-Oxalocrotonate (R03966, EC 5.3.2.6). Catalysed by 4-oxalocrotonate tautomerase: R9X41_00805, R9X41_06980.
* 2-Hydroxymuconate semialdehyde <=> 2-Hydroxy-2,4-pentadienoate. 2-Hydroxy-2,4-pentadienoate + Formate <=> 2-Hydroxymuconate semialdehyde + H2O (R02604, EC 3.7.1.9). Catalysed by 2-hydroxymuconate-semialdehyde hydrolase: R9X41_02940.
* 2-Hydroxy-2,4-pentadienoate <=> 4-Hydroxy-2-oxopentanoate. 2-Hydroxy-2,4-pentadienoate + H2O <=> 4-Hydroxy-2-oxopentanoate (R02601, EC 4.2.1.80). Catalysed by 2-keto-4-pentenoate hydratase: R9X41_05060.
* 2-Hydroxy-5-methyl-cis,cis-muconate <=> 2-Oxo-5-methyl-cis-muconate (R05389, EC 5.3.2.6). Catalysed by 4-oxalocrotonate tautomerase: R9X41_00805, R9X41_06980.
* 2-Hydroxy-5-methyl-cis,cis-muconic semialdehyde <=> 2-Hydroxy-cis-hex-2,4-dienoate. 2-Hydroxy-5-methyl-cis,cis-muconic semialdehyde + H2O <=> Formate + 2-Hydroxy-cis-hex-2,4-dienoate (R05865, EC 3.7.1.9). Catalysed by 2-hydroxymuconate-semialdehyde hydrolase: R9X41_02940.
* 3-Oxo-OPC8-CoA <=> OPC6-CoA. OPC6-CoA + Acetyl-CoA <=> CoA + 3-Oxo-OPC8-CoA (R07891, EC 2.3.1.16). Catalysed by acetyl-CoA acyltransferase: R9X41_05205, R9X41_06935.
* 3-Oxo-OPC6-CoA <=> OPC4-CoA. OPC4-CoA + Acetyl-CoA <=> CoA + 3-Oxo-OPC6-CoA (R07895, EC 2.3.1.16). Catalysed by acetyl-CoA acyltransferase: R9X41_05205, R9X41_06935.
* 3-Oxo-OPC4-CoA <=> (+)-7-Isojasmonic acid CoA. (+)-7-Isojasmonic acid CoA + Acetyl-CoA <=> CoA + 3-Oxo-OPC4-CoA (R07899, EC 2.3.1.16). Catalysed by acetyl-CoA acyltransferase: R9X41_05205, R9X41_06935.
* Acetoacetyl-CoA <=> (R)-3-Hydroxybutanoyl-CoA. (R)-3-Hydroxybutanoyl-CoA + NADP+ <=> Acetoacetyl-CoA + NADPH + H+ (R01977, EC 1.1.1.36). Catalysed by acetoacetyl-CoA reductase: phbB (R9X41_06255).
* 2-Oxoglutarate <=> L-Glutamate. L-Glutamate + NADP+ + H2O <=> 2-Oxoglutarate + Ammonia + NADPH + H+ (R00248, EC 1.4.1.13, 1.4.1.3). Catalysed by glutamate dehydrogenase (NAD(P)+): R9X41_08070; glutamate synthase (NADPH) large chain: R9X41_02710; glutamate synthase (NADPH) small chain: R9X41_02715.
* D-Erythrose 4-phosphate + Glycerone phosphate <=> Sedoheptulose 1,7-bisphosphate. Sedoheptulose 1,7-bisphosphate <=> Glycerone phosphate + D-Erythrose 4-phosphate (R01829, EC 4.1.2.13). Catalysed by fructose-bisphosphate aldolase, class II: fba.
* 5'-Methylthioadenosine <=> 5-Methylthio-D-ribose. 5'-Methylthioadenosine + H2O <=> Adenine + 5-Methylthio-D-ribose (R01401, EC 3.2.2.9). Catalysed by adenosylhomocysteine nucleosidase: R9X41_00680, R9X41_13830.
* 5'-Methylthioadenosine <=> S-Methyl-5-thio-D-ribose 1-phosphate. 5'-Methylthioadenosine + Orthophosphate <=> Adenine + S-Methyl-5-thio-D-ribose 1-phosphate (R01402, EC 2.4.2.28). Catalysed by purine-nucleoside/S-methyl-5'-thioadenosine phosphorylase / adenosine deaminase: pgeF.
* 4-Methylthio-2-oxobutanoic acid <=> L-Methionine. 4-Methylthio-2-oxobutanoic acid + L-Glutamate <=> L-Methionine + 2-Oxoglutarate (R07396, EC 2.6.1.57). Catalysed by aromatic-amino-acid transaminase: R9X41_07340.
* Uroporphyrinogen III <=> Precorrin 2. 2 S-Adenosyl-L-methionine + Uroporphyrinogen III <=> 2 S-Adenosyl-L-homocysteine + Precorrin 2 (R03194, EC 2.1.1.107). Catalysed by uroporphyrin-III C-methyltransferase: cobA (R9X41_10610); uroporphyrin-III C-methyltransferase: R9X41_05280.
* Sirohydrochlorin <=> Cobalt-sirohydrochlorin. Sirohydrochlorin + Cobalt ion <=> Cobalt-sirohydrochlorin + 2 H+ (R05807, EC 4.99.1.3). Catalysed by sirohydrochlorin cobaltochelatase: R9X41_11770.
* Cobyrinate <=> Cob(II)yrinate a,c diamide. Cobyrinate + 2 L-Glutamine + 2 ATP + 2 H2O <=> Cob(II)yrinate a,c diamide + 2 L-Glutamate + 2 ADP + 2 Orthophosphate (R05815, EC 6.3.5.11). Catalysed by cobyrinic acid a,c-diamide synthase: R9X41_07940.
* 5-Oxopentanoate <=> Glutarate. 5-Oxopentanoate + NAD+ + H2O <=> Glutarate + NADH + H+ (R02401, EC 1.2.1.20). Catalysed by succinate-semialdehyde dehydrogenase / glutarate-semialdehyde dehydrogenase: R9X41_05490, R9X41_12595, R9X41_17435, R9X41_23340.
* Glutarate <=> Glutaryl-CoA. Glutarate + Succinyl-CoA <=> Glutaryl-CoA + Succinate (R13035, EC 2.8.3.-). Catalysed by glutaryl-CoA transferase: R9X41_05165, R9X41_07045, R9X41_15995.
* Glutaryl-CoA <=> Crotonoyl-CoA. Glutaryl-CoA + Electron-transferring flavoprotein <=> Crotonoyl-CoA + Reduced electron-transferring flavoprotein + CO2 (R02488, EC 1.3.8.6). Catalysed by glutaryl-CoA dehydrogenase: R9X41_05160.
* 2-Succinylbenzoyl-CoA <=> 1,4-Dihydroxy-2-naphthoyl-CoA. 2-Succinylbenzoyl-CoA <=> 1,4-Dihydroxy-2-naphthoyl-CoA + H2O (R07263, EC 4.1.3.36). Catalysed by naphthoate synthase: R9X41_17280.
* 1,4-Dihydroxy-2-naphthoyl-CoA <=> 1,4-Dihydroxy-2-naphthoate. 1,4-Dihydroxy-2-naphthoyl-CoA + H2O <=> 1,4-Dihydroxy-2-naphthoate + CoA (R07262, EC 3.1.2.28). Catalysed by 1,4-dihydroxy-2-naphthoyl-CoA hydrolase: R9X41_23230.
* D-Lysine <=> 6-Amino-2-oxohexanoate (R13034). Catalysed by D-lysine oxidase: R9X41_19285.
* Delta1-Piperideine-2-carboxylate <=> L-Pipecolate. L-Pipecolate + NADP+ <=> Delta1-Piperideine-2-carboxylate + NADPH + H+ (R02203, EC 1.5.1.21). Catalysed by delta1-piperideine-2-carboxylate reductase: R9X41_13650.
* L-2-Aminoadipate <=> 2-Oxoadipate. L-2-Aminoadipate + 2-Oxoglutarate <=> 2-Oxoadipate + L-Glutamate (R01939, EC 2.6.1.39). Catalysed by 2-aminoadipate transaminase: R9X41_08050, R9X41_20200.
* 2-Oxoadipate <=> (R)-2-Hydroxyglutarate. 2-Oxoadipate + Oxygen <=> (R)-2-Hydroxyglutarate + CO2 (R13011, EC 1.13.11.93). Catalysed by 2-oxoadipate dioxygenase/decarboxylase: R9X41_15870.
* (R)-2-Hydroxyglutarate <=> 2-Oxoglutarate (R13036, EC 1.1.-.-). Catalysed by (R)-2-hydroxyglutarate dehydrogenase: R9X41_15885.
* Hydrogenobyrinate <=> Hydrogenobyrinate a,c diamide. Hydrogenobyrinate + 2 L-Glutamine + 2 ATP + 2 H2O <=> Hydrogenobyrinate a,c diamide + 2 Orthophosphate + 2 L-Glutamate + 2 ADP (R05224, EC 6.3.5.9). Catalysed by cobyrinic acid a,c-diamide synthase: R9X41_07940.
* 2-Phosphoglycolate <=> Glycolate. 2-Phosphoglycolate + H2O <=> Glycolate + Orthophosphate (R01334, EC 3.1.3.18). Catalysed by phosphoglycolate phosphatase: gph (R9X41_01070), R9X41_17975.
* Glycolate + Oxygen <=> Glyoxylate + Hydrogen peroxide (R00475, EC 1.1.3.15). Catalysed by glycolate dehydrogenase FAD-linked subunit: R9X41_20285; glycolate dehydrogenase FAD-binding subunit: glcE (R9X41_22340); glycolate dehydrogenase iron-sulfur subunit: glcF (R9X41_22330).
* Glyoxylate + L-Glutamate <=> 2-Oxoglutarate + Glycine. Glycine + 2-Oxoglutarate <=> Glyoxylate + L-Glutamate (R00372, EC 2.6.1.-). Catalysed by 2-aminoadipate transaminase: R9X41_08050, R9X41_20200.
* Glyoxylate <=> Glycine. L-Alanine + Glyoxylate <=> Pyruvate + Glycine (R00369, EC 2.6.1.-). Catalysed by 2-aminoadipate transaminase: R9X41_08050, R9X41_20200.
* Hydroxypyruvate <=> D-Glycerate. D-Glycerate + NADP+ <=> Hydroxypyruvate + NADPH + H+ (R01392, EC 1.1.1.79, 1.1.1.81). Catalysed by glyoxylate/hydroxypyruvate reductase: R9X41_09830, R9X41_13385, R9X41_15485, R9X41_15780, R9X41_16605.
* Glycine <=> Ammonia. Glycine + Tetrahydrofolate + NAD+ <=> 5,10-Methylenetetrahydrofolate + Ammonia + CO2 + NADH + H+ (R01221, EC 1.4.1.27). Catalysed by dihydrolipoyl dehydrogenase: lpdA; glycine cleavage system H protein: gcvH (R9X41_01700).
* Uridine <=> alpha-D-Ribose 1-phosphate. Uridine + Orthophosphate <=> Uracil + alpha-D-Ribose 1-phosphate (R01876, EC 2.4.2.2). Catalysed by purine/pyrimidine-nucleoside phosphorylase: R9X41_17825.
* D-Ribulose 1-phosphate <=> Glycerone phosphate. D-Ribulose 1-phosphate <=> Glycerone phosphate + Glycolaldehyde (R12696, EC 4.1.2.17). Catalysed by L-fuculose-phosphate aldolase: R9X41_09965.
* Demethylmenaquinol <=> Menaquinol. Demethylmenaquinol + S-Adenosyl-L-methionine <=> Menaquinol + S-Adenosyl-L-homocysteine (R09736, EC 2.1.1.163). Catalysed by demethylmenaquinone methyltransferase / 2-methoxy-6-polyprenyl-1,4-benzoquinol methylase: ubiE.
* UDP-glucose <=> UDP-glucuronate. UDP-glucose + H2O + 2 NAD+ <=> UDP-glucuronate + 2 NADH + 2 H+ (R00286, EC 1.1.1.22). Catalysed by UDPglucose 6-dehydrogenase: R9X41_04495.
* Xylitol <=> D-Xylulose. Xylitol + NAD+ <=> D-Xylulose + NADH + H+ (R01896, EC 1.1.1.14). Catalysed by L-iditol 2-dehydrogenase: R9X41_14780.
* trans-Cinnamate <=> cis-3-(3-Carboxyethenyl)-3,5-cyclohexadiene-1,2-diol. trans-Cinnamate + Oxygen + NADH + H+ <=> cis-3-(3-Carboxyethenyl)-3,5-cyclohexadiene-1,2-diol + NAD+ (R06783, EC 1.14.12.19). Catalysed by 3-phenylpropionate/trans-cinnamate dioxygenase ferredoxin reductase component: R9X41_00430, R9X41_16685; 3-phenylpropionate/trans-cinnamate dioxygenase ferredoxin component: R9X41_00435.
* 5-Carboxy-2-pentenoyl-CoA <=> (3S)-3-Hydroxyadipyl-CoA. 5-Carboxy-2-pentenoyl-CoA + H2O <=> (3S)-3-Hydroxyadipyl-CoA (R06942, EC 4.2.1.17). Catalysed by enoyl-CoA hydratase: R9X41_00475, R9X41_20815.
* (3S)-3-Hydroxyadipyl-CoA <=> 3-Oxoadipyl-CoA. (3S)-3-Hydroxyadipyl-CoA + NAD+ <=> 3-Oxoadipyl-CoA + NADH + H+ (R06941, EC 1.1.1.157). Catalysed by 3-hydroxybutyryl-CoA dehydrogenase: R9X41_11525, R9X41_17255, R9X41_17355, R9X41_20525.
* 3-Oxoadipyl-CoA <=> Succinyl-CoA. Succinyl-CoA + Acetyl-CoA <=> CoA + 3-Oxoadipyl-CoA (R00829, EC 2.3.1.16). Catalysed by acetyl-CoA acyltransferase: R9X41_05205, R9X41_06935.
* Coproporphyrin III <=> Fe-coproporphyrin III. Fe-coproporphyrin III + 2 H+ <=> Coproporphyrin III + Fe2+ (R11329, EC 4.99.1.9). Catalysed by protoporphyrin/coproporphyrin ferrochelatase: hemH.
* L-Formylkynurenine <=> L-Kynurenine. L-Formylkynurenine + H2O <=> Formate + L-Kynurenine (R01959, EC 3.5.1.9). Catalysed by arylformamidase: R9X41_12405, R9X41_18615.
* Oxaloacetate <=> L-Aspartate. L-Aspartate + 2-Oxoglutarate <=> Oxaloacetate + L-Glutamate (R00355, EC 2.6.1.1). Catalysed by aspartate aminotransferase: R9X41_16035.
* Pyruvate <=> L-Alanine. L-Alanine + 2-Oxoglutarate <=> Pyruvate + L-Glutamate (R00258, EC 2.6.1.2). Catalysed by alanine-synthesizing transaminase: R9X41_13150.
* N-Acetyl-L-citrulline <=> L-Citrulline. N-Acetyl-L-citrulline + H2O <=> Acetate + L-Citrulline (R09107, EC 3.5.1.16). Catalysed by acetylornithine deacetylase: argE, R9X41_09380.
* Anthraniloyl-CoA <=> 2-Methylquinolin-4-ol. Anthraniloyl-CoA + 2 Malonyl-CoA <=> 2-Methylquinolin-4-ol + 3 CO2 + 3 CoA (R12049, EC 2.3.1.-). Catalysed by acyl carrier protein: acpP (R9X41_17920), R9X41_23575, R9X41_23580.
* Indoleglycerol phosphate <=> Indole. Indoleglycerol phosphate <=> Indole + D-Glyceraldehyde 3-phosphate (R02340, EC 4.2.1.20). Catalysed by tryptophan synthase alpha chain: trpA; tryptophan synthase beta chain: trpB.
* Acetate <=> Acetyl-CoA. ATP + Acetate + CoA <=> AMP + Diphosphate + Acetyl-CoA (R00235, EC 6.2.1.1). Catalysed by acetyl-CoA synthetase: acs (R9X41_07875).
* D-Glucose 1-phosphate <=> UDP-glucose. UTP + D-Glucose 1-phosphate <=> Diphosphate + UDP-glucose (R00289, EC 2.7.7.9). Catalysed by UTP--glucose-1-phosphate uridylyltransferase: galU (R9X41_05265).
* L-Gulonate <=> L-Gulono-1,4-lactone. L-Gulono-1,4-lactone + H2O <=> L-Gulonate (R02933, EC 3.1.1.17). Catalysed by gluconolactonase: R9X41_07280, R9X41_11000, R9X41_14790.
* 2-Amino-3-carboxymuconate semialdehyde <=> 2-Aminomuconate semialdehyde. 2-Amino-3-carboxymuconate semialdehyde <=> 2-Aminomuconate semialdehyde + CO2 (R04323, EC 4.1.1.45). Catalysed by aminocarboxymuconate-semialdehyde decarboxylase: R9X41_06565.
* 5,10-Methylenetetrahydrofolate <=> 5-Methyltetrahydrofolate. 5-Methyltetrahydrofolate + NAD+ <=> 5,10-Methylenetetrahydrofolate + NADH + H+ (R07168, EC 1.5.1.54). Catalysed by methylenetetrahydrofolate reductase (NADH): metF (R9X41_19705).
* D-Galactonate <=> 2-Dehydro-3-deoxy-D-galactonate. D-Galactonate <=> 2-Dehydro-3-deoxy-D-galactonate + H2O (R03033, EC 4.2.1.6). Catalysed by galactonate dehydratase: R9X41_00460.
* Thiamin monophosphate <=> Thiamine. Thiamin monophosphate + H2O <=> Thiamine + Orthophosphate (R02135, EC 3.1.3.100). Catalysed by ribosome biogenesis GTPase / thiamine phosphate phosphatase: rsgA (R9X41_16160).
* L-Tryptophan <=> Tryptamine. L-Tryptophan <=> Tryptamine + CO2 (R00685, EC 4.1.1.105, 4.1.1.28). Catalysed by aromatic-L-amino-acid/L-tryptophan decarboxylase: R9X41_09215.
* 2-trans,6-trans-Farnesal <=> Farnesoic acid. 2-trans,6-trans-Farnesal + NAD+ + H2O <=> Farnesoic acid + NADH + H+ (R08146, EC 1.2.1.3). Catalysed by aldehyde dehydrogenase (NAD+): R9X41_06545.
* 3-Ureidopropionate <=> beta-Alanine. 3-Ureidopropionate + H2O <=> beta-Alanine + CO2 + Ammonia (R00905, EC 3.5.1.6). Catalysed by beta-ureidopropionase / N-carbamoyl-L-amino-acid hydrolase: uraD (R9X41_03305), R9X41_13400, R9X41_15930, R9X41_16075, R9X41_21450.
* (R)-3-Ureidoisobutyrate <=> (R)-3-Amino-2-methylpropanoate. (R)-3-Ureidoisobutyrate + H2O <=> (R)-3-Amino-2-methylpropanoate + CO2 + Ammonia (R04666, EC 3.5.1.6). Catalysed by beta-ureidopropionase / N-carbamoyl-L-amino-acid hydrolase: uraD, R9X41_13400, R9X41_15930, R9X41_16075, R9X41_21450.
* L-Histidine <=> Urocanate. L-Histidine <=> Urocanate + Ammonia (R01168, EC 4.3.1.3). Catalysed by histidine ammonia-lyase: R9X41_23605.
* N-Formyl-L-glutamate <=> L-Glutamate. N-Formyl-L-glutamate + H2O <=> Formate + L-Glutamate (R00525, EC 3.5.1.68). Catalysed by N-formylglutamate deformylase: hutG (R9X41_16085).
* L-Threonine <=> 2-Oxobutanoate. L-Threonine <=> 2-Oxobutanoate + Ammonia (R00996, EC 4.3.1.19). Catalysed by threonine dehydratase: ilvA (R9X41_02270), R9X41_22380.
* S-Adenosyl-L-homocysteine <=> S-Ribosyl-L-homocysteine. S-Adenosyl-L-homocysteine + H2O <=> S-Ribosyl-L-homocysteine + Adenine (R00194, EC 3.2.2.9). Catalysed by adenosylhomocysteine nucleosidase: R9X41_00680, R9X41_13830.
* 7,8-Dihydroneopterin 3'-triphosphate <=> 6-Pyruvoyltetrahydropterin. 7,8-Dihydroneopterin 3'-triphosphate <=> 6-Pyruvoyltetrahydropterin + Triphosphate (R04286, EC 4.2.3.12). Catalysed by 6-pyruvoyltetrahydropterin/6-carboxytetrahydropterin synthase: R9X41_04195.
* L-Serine <=> O-Acetyl-L-serine. L-Serine + Acetyl-CoA <=> O-Acetyl-L-serine + CoA (R00586, EC 2.3.1.30). Catalysed by serine O-acetyltransferase: R9X41_04505, cysE (R9X41_10560), epsC (R9X41_12240).
* L-Tyrosine <=> Tyramine. L-Tyrosine <=> Tyramine + CO2 (R00736, EC 4.1.1.28). Catalysed by aromatic-L-amino-acid/L-tryptophan decarboxylase: R9X41_09215.
* (2R)-3-Sulfolactate <=> 3-Sulfopyruvate. (2R)-3-Sulfolactate + NAD+ <=> 3-Sulfopyruvate + NADH + H+ (R07136, EC 1.1.1.337, 1.1.1.37). Catalysed by malate dehydrogenase: R9X41_07745; L-2-hydroxycarboxylate dehydrogenase (NAD+): R9X41_06580.
